One subsystem of Clostridium_difficile_R20291_SEED_model (csbl/Jenior_CdifficileGENRE_2021), a genome-scale metabolic model of Clostridioides difficile R20291: 15 reactions and 14 genes.
The model file names no subsystems; reactions are grouped by the subsystem or pathway that their identifiers have in BiGG, VMH, KEGG or MetaCyc, so a group may be only a fragment of its pathway.

1. ATP:NAD+ 2'-phosphotransferase, EC 2.7.1.23
   ATP + NAD <=> NADP + ADP + H+  (cytosol_0)
   Genes: 645463.3.peg.971

2. 2,6-dihydroxypseudooxynicotinehydrolase, EC 3.7.1.-, 3.7.1.19
   H2O + 2,6-Dihydroxypseudooxynicotine <=> H+ + 2,6-Dihydroxypyridine + 4-Methylaminobutyrate  (cytosol_0)
   Genes: 645463.3.peg.3444

3. L aspartate oxygen oxidoreductase, EC 1.4.3.16
   O2 + L-Aspartate => H2O2 + H+ + Iminoaspartate  (cytosol_0)
   Genes: 645463.3.peg.2408

4. glycerone phosphate iminosuccinate alkyltransferase cyclizing, EC 2.5.1.72
   Glycerone-phosphate + Iminoaspartate => 2 H2O + Phosphate + Quinolinate  (cytosol_0)
   Genes: 645463.3.peg.2409

5. Nicotinate nucleotide pyrophosphate phosphoribosyltransferase carboxylating, EC 2.4.2.19
   H+ + PRPP + Quinolinate => CO2 + PPi + Nicotinate ribonucleotide  (cytosol_0)
   Genes: 645463.3.peg.2407 or 645463.3.peg.2367

6. Nicotinate D-ribonucleotide phosphohydrolase, EC 3.1.3.5
   H2O + Nicotinate ribonucleotide => Phosphate + Nicotinate D-ribonucleoside  (cytosol_0)
   Genes: 645463.3.peg.2583

7. Nicotinate D-ribonucleoside:orthophosphate ribosyltransferase, EC 2.4.2.1
   Phosphate + Nicotinate D-ribonucleoside <=> H+ + Niacin + Ribose 1-phosphate  (cytosol_0)
   Genes: 645463.3.peg.1129

8. Nicotinate D ribonucleotide diphosphate phosphoribosyltransferase, EC 2.4.2.11
   PPi + Nicotinate ribonucleotide <=> PRPP + Niacin  (cytosol_0)
   Genes: 645463.3.peg.3584

9. N-Ribosylnicotinamide:orthophosphate ribosyltransferase, EC 2.4.2.1
   Phosphate + N-Ribosylnicotinamide <=> H+ + Nicotinamide + Ribose 1-phosphate  (cytosol_0)
   Genes: 645463.3.peg.1129 or 645463.3.peg.1129

10. Nicotinamide amidohydrolase, EC 3.5.1.19, 3.5.1.4
   H2O + Nicotinamide => NH3 + Niacin  (cytosol_0)
   Genes: 645463.3.peg.1323

11. ATP:nicotinamide-nucleotide adenylyltransferase, EC 2.7.7.1, 2.7.7.18
   ATP + Nicotinate ribonucleotide <=> PPi + Deamido-NAD  (cytosol_0)
   Genes: 645463.3.peg.2572 or 645463.3.peg.2826 or 645463.3.peg.2572

12. deamido NAD ammonia ligase AMP forming, EC 6.3.1.5, 6.3.5.1
   ATP + NH3 + Deamido-NAD => NAD + PPi + AMP + 2 H+  (cytosol_0)
   Genes: 645463.3.peg.783

13. Nicotinamide ribonucleotide phosphohydrolase, EC 3.1.3.5
   H2O + Nicotinamide ribonucleotide => Phosphate + N-Ribosylnicotinamide  (cytosol_0)
   Genes: 645463.3.peg.2583

14. ATP:N-ribosylnicotinamide 5'-phosphotransferase, EC 2.7.1.22
   ATP + N-Ribosylnicotinamide <=> ADP + H+ + Nicotinamide ribonucleotide  (cytosol_0)
   Genes: 645463.3.peg.1233

15. ATP:nicotinamide-nucleotide adenylyltransferase, EC 2.7.7.1, 2.7.7.18
   ATP + Nicotinamide ribonucleotide <=> NAD + PPi  (cytosol_0)
   Genes: 645463.3.peg.2826 or 645463.3.peg.2572

Subsystem: Nicotinate and nicotinamide metabolism